BiGGr 562_50217: Reactions with no subsystem (part 1 of 4)
Organism: Escherichia coli (genome 562.50217)
579 reactions and 249 genes.

reaction | equation | compartment | EC | gene rule | PMID
__Ecoli_panGEMs__GLCS1: Glycogen synthase (ADPGlc) | ADP alpha-D-glucoside(2-) -> ADP(3-) + Glycogen + hydron | cytosol | - | CPHJICIB_01908 | -
__Ecoli_panGEMs__GLCP: Glycogen phosphorylase | Glycogen + phosphate -> D-glucopyranose 1-phosphate(2-) | cytosol | - | CPHJICIB_01909 or CPHJICIB_01923 | -
__Ecoli_panGEMs__MLTP3: Maltodextrin phosphorylase (maltoheptaose) | Maltoheptaose + phosphate <-> D-glucopyranose 1-phosphate(2-) + Maltohexaose | cytosol | - | CPHJICIB_01923 | -
__Ecoli_panGEMs__MLTP2: Maltodextrin phosphorylase (maltohexaose) | Maltohexaose + phosphate <-> D-glucopyranose 1-phosphate(2-) + Maltopentaose | cytosol | - | CPHJICIB_01923 | -
__Ecoli_panGEMs__MLTG3: Maltodextrin glucosidase (maltopentaose) | H2O + Maltopentaose -> D-glucopyranose + Maltotetraose | cytosol | - | CPHJICIB_00495 | -
__Ecoli_panGEMs__MLTG2: Maltodextrin glucosidase (maltotetraose) | H2O + Maltotetraose -> D-glucopyranose + Maltotriose | cytosol | - | CPHJICIB_00495 | -
__Ecoli_panGEMs__MLTG1: Maltodextrin glucosidase (maltotriose) | H2O + Maltotriose -> D-glucopyranose + maltose | cytosol | - | CPHJICIB_00495 | -
__Ecoli_panGEMs__AMALT3: Amylomaltase (maltopentaose) | maltose + Maltopentaose -> D-glucopyranose + Maltohexaose | cytosol | - | CPHJICIB_01924 | -
__Ecoli_panGEMs__MLTG4: Maltodextrin glucosidase (maltohexaose) | H2O + Maltohexaose -> D-glucopyranose + Maltopentaose | cytosol | - | CPHJICIB_00495 | -
__Ecoli_panGEMs__MLTP1: Maltodextrin phosphorylase (maltopentaose) | Maltopentaose + phosphate <-> D-glucopyranose 1-phosphate(2-) + Maltotetraose | cytosol | - | CPHJICIB_01923 | -
__Ecoli_panGEMs__AMALT2: Amylomaltase (maltotetraose) | maltose + Maltotetraose -> D-glucopyranose + Maltopentaose | cytosol | - | CPHJICIB_01924 | -
__Ecoli_panGEMs__AMALT4: Amylomaltase (maltohexaose) | maltose + Maltohexaose -> D-glucopyranose + Maltoheptaose | cytosol | - | CPHJICIB_01924 | -
__Ecoli_panGEMs__MLTG5: Maltodextrin glucosidase (maltoheptaose) | H2O + Maltoheptaose -> D-glucopyranose + Maltohexaose | cytosol | - | CPHJICIB_00495 | -
__Ecoli_panGEMs__AMALT1: Amylomaltase (maltotriose) | maltose + Maltotriose -> D-glucopyranose + Maltotetraose | cytosol | - | CPHJICIB_01924 | -
__Ecoli_panGEMs__GLBRAN2: 1,4-alpha-glucan branching enzyme (glycogen -> bglycogen) | Glycogen -> Branching glycogen | cytosol | - | CPHJICIB_01905 | -
__Ecoli_panGEMs__GLCP2: Glycogen phosphorylase | Branching glycogen + phosphate -> D-glucopyranose 1-phosphate(2-) | cytosol | - | CPHJICIB_01923 or CPHJICIB_01909 | -
__Ecoli_panGEMs__GLBRAN2:2: 1,4-alpha-glucan branching enzyme (glycogen -> bglycogen) | Branching glycogen -> Glycogen | cytosol | - | CPHJICIB_01906 | -
__Ecoli_panGEMs__BIOMASS_Ec_iML1515_WT_75p37M: Biomass reaction | 0.000223 (6R)-10-formyltetrahydrofolate(2-) [cytosol] + 0.000223 2-demethylmenaquinol-8 [cytosol] + 2.5e-05 di-mu-sulfido-diiron(2+) [cytosol] + 0.000248 tetra-mu3-sulfido-tetrairon(2+) [cytosol] + 0.000223 5-Methyltetrahydrofolate [cytosol] + 0.000279 acetyl-CoA(4-) [cytosol] + 0.000223 cobamamide [cytosol] + 0.499149 L-alanine [cytosol] + 0.000223 (S)-S-adenosyl-L-methionine [cytosol] + 0.28742 L-argininium(1+) [cytosol] + 0.234232 L-asparagine [cytosol] + 0.234232 L-aspartate(1-) [cytosol] + 75.5522 ATP(4-) [cytosol] + 2e-06 biotinate [cytosol] + 0.004952 calcium(2+) [cytosol] + 0.000223 chorismate(2-) [cytosol] + 0.004952 chloride [cytosol] + 0.002944 Cardiolipin (tetrahexadecanoyl, n-C16:0) [periplasm] + 0.00229 Cardiolipin (tetrahexadec-9-enoyl, n-C16:1) [periplasm] + 0.00118 Cardiolipin (tetraoctadec-11-enoyl, n-C18:1) [periplasm] + 0.000168 coenzyme A(4-) [cytosol] + 2.4e-05 cobalt(2+) [cytosol] + 0.008151 Core oligosaccharide lipid A [extracellular space] + 0.129799 CTP(4-) [cytosol] + 0.000674 copper(2+) [cytosol] + 0.088988 L-cysteine zwitterion [cytosol] + 0.024805 dATP(4-) [cytosol] + 0.025612 dCTP(4-) [cytosol] + 0.025612 dGTP(4-) [cytosol] + 0.024805 dTTP(4-) [cytosol] + 0.000223 enterobactin [cytosol] + 0.000223 FAD [cytosol] + 0.006388 iron(2+) [cytosol] + 0.007428 iron(3+) [cytosol] + 0.255712 L-glutamine [cytosol] + 0.255712 L-glutamate(1-) [cytosol] + 0.595297 glycine [cytosol] + 0.154187 Glycogen [cytosol] + 0.000223 glutathionate(1-) [cytosol] + 0.209121 GTP(4-) [cytosol] + 70.0288 H2O [cytosol] + 0.000223 ferroheme o(2-) [cytosol] + 0.092056 L-histidine zwitterion [cytosol] + 0.282306 L-isoleucine zwitterion [cytosol] + 0.18569 potassium(1+) [cytosol] + 0.437778 L-leucine zwitterion [cytosol] + 3e-06 Lipoate (protein bound) [cytosol] + 0.333448 L-lysinium(1+) [cytosol] + 3.1e-05 malonyl-CoA(5-) [cytosol] + 0.149336 L-methionine [cytosol] + 0.008253 magnesium(2+) [cytosol] + 0.000223 (6R)-5,10-methylenetetrahydrofolate(2-) [cytosol] + 0.000658 manganese(2+) [cytosol] + 7e-06 molybdate [cytosol] + 7e-06 Molybdopterin cytosine dinucleotide [cytosol] + 7e-06 Molybdopterin guanine dinucleotide [cytosol] + 0.000223 menaquinol-8 [cytosol] + 0.001345 Two linked disacharide tripeptide murein units (uncrosslinked, middle of chain) [periplasm] + 0.000605 Two disacharide linked murein units, tripeptide crosslinked tetrapeptide (A2pm->D-ala) (middle of chain) [periplasm] + 0.005381 Two linked disacharide tetrapeptide murein units (uncrosslinked, middle of chain) [periplasm] + 0.005448 Two disacharide linked murein units, tetrapeptide corsslinked tetrapeptide (A2pm->D-ala) (middle of chain) [periplasm] + 0.000673 Three disacharide linked murein units (tetrapeptide crosslinked tetrapeptide (A2pm->D-ala) & tetrapeptide corsslinked tetrapeptide (A2pm->D-ala)) (middle of chain) [periplasm] + 0.001787 NAD(1-) [cytosol] + 4.5e-05 NADH(2-) [cytosol] + 0.000112 NADP(3-) [cytosol] + 0.000335 NADPH(4-) [cytosol] + 0.012379 ammonium [cytosol] + 0.000307 nickel(2+) [cytosol] + 0.044164 1,2-dihexadecanoyl-sn-glycero-3-phosphoethanolamine zwitterion [periplasm] + 0.03435 Phosphatidylethanolamine (dihexadec-9enoyl, n-C16:1) [periplasm] + 0.017704 Phosphatidylethanolamine (dioctadec-11-enoyl, n-C18:1) [periplasm] + 0.010599 Phosphatidylglycerol (dihexadecanoyl, n-C16:0) [periplasm] + 0.008244 Phosphatidylglycerol (dihexadec-9-enoyl, n-C16:1) [periplasm] + 0.004249 Phosphatidylglycerol (dioctadec-11-enoyl, n-C18:1) [periplasm] + 0.180021 L-phenylalanine zwitterion [cytosol] + 0.000223 ferroheme b(2-) [cytosol] + 0.214798 L-proline [cytosol] + 0.03327 1,4-butanediammonium [cytosol] + 0.000223 pyridoxal 5'-phosphate(2-) [cytosol] + 0.000223 ubiquinol-8 [cytosol] + 0.000223 riboflavin [cytosol] + 0.209684 L-serine [cytosol] + 0.000223 siroheme(8-) [cytosol] + 0.004126 sulfate [cytosol] + 0.006744 spermidine(3+) [cytosol] + 9.8e-05 succinyl-CoA(5-) [cytosol] + 0.000223 (6S)-5,6,7,8-tetrahydrofolate(2-) [cytosol] + 0.000223 thiamine(1+) diphosphate(3-) [cytosol] + 0.246506 L-threonine zwitterion [cytosol] + 0.055234 L-tryptophan zwitterion [cytosol] + 0.133993 L-tyrosine [cytosol] + 5.5e-05 ditrans,polycis-undecaprenyl diphosphate(3-) [cytosol] + 0.140101 UTP(4-) [cytosol] + 0.411184 L-valine zwitterion [cytosol] + 0.000324 zinc(2+) [cytosol] -> 75.3772 ADP(3-) [cytosol] + 75.3772 hydron [cytosol] + 75.3732 phosphate [cytosol] + 0.749831 diphosphate(3-) [cytosol] | several | - | - | -
__Ecoli_panGEMs__RNDR1: Ribonucleoside-diphosphate reductase (ADP) | ADP(3-) + Reduced thioredoxin -> dADP(3-) + H2O + Oxidized thioredoxin | cytosol | - | (CPHJICIB_02738 and CPHJICIB_03126 and CPHJICIB_03125) or (CPHJICIB_01535 and CPHJICIB_03126 and CPHJICIB_03125) | -
__Ecoli_panGEMs__TRDR: Thioredoxin reductase (NADPH) | hydron + NADPH(4-) + Oxidized thioredoxin -> NADP(3-) + Reduced thioredoxin | cytosol | - | (CPHJICIB_04541 and CPHJICIB_01535) or (CPHJICIB_02738 and CPHJICIB_04541) | -
__Ecoli_panGEMs__RNDR3: Ribonucleoside-diphosphate reductase (CDP) | CDP(3-) + Reduced thioredoxin -> dCDP(3-) + H2O + Oxidized thioredoxin | cytosol | - | (CPHJICIB_01535 and CPHJICIB_03126 and CPHJICIB_03125) or (CPHJICIB_02738 and CPHJICIB_03126 and CPHJICIB_03125) | -
__Ecoli_panGEMs__RNDR4: Ribonucleoside-diphosphate reductase (UDP) | Reduced thioredoxin + UDP(3-) -> dUDP(3-) + H2O + Oxidized thioredoxin | cytosol | - | (CPHJICIB_01535 and CPHJICIB_03126 and CPHJICIB_03125) or (CPHJICIB_03126 and CPHJICIB_03125 and CPHJICIB_02738) | -
__Ecoli_panGEMs__PAPSR: Phosphoadenylyl-sulfate reductase (thioredoxin) | 3'-phosphonato-5'-adenylyl sulfate(4-) + Reduced thioredoxin -> 2 hydron + adenosine 3',5'-bismonophosphate(4-) + sulfite + Oxidized thioredoxin | cytosol | - | (CPHJICIB_02738 and CPHJICIB_02572) or (CPHJICIB_01535 and CPHJICIB_02572) | -
__Ecoli_panGEMs__FMNAT: FMN adenylyltransferase | ATP(4-) + FMN + hydron -> FAD + diphosphate(3-) | cytosol | - | CPHJICIB_00850 | -
__Ecoli_panGEMs__GLUTRR: Glutamyl-tRNA reductase | L-Glutamyl-tRNA(Glu) + hydron + NADPH(4-) -> (S)-4-amino-5-oxopentanoic acid + NADP(3-) + TRNA (Glu) | cytosol | - | CPHJICIB_04243 | -
__Ecoli_panGEMs__GLUTRS: Glutamyl-tRNA synthetase | ATP(4-) + L-glutamate(1-) + TRNA (Glu) -> adenosine 5'-monophosphate(2-) + L-Glutamyl-tRNA(Glu) + diphosphate(3-) | cytosol | - | CPHJICIB_02928 | -
GLUDy_1: glutamate dehydrogenase (NADP) | L-glutamate(1-) + H2O + NADP(3-) <-> 2-oxoglutarate(2-) + hydron + NADPH(4-) + ammonium | cytosol | - | CPHJICIB_03705 or (CPHJICIB_02102 and CPHJICIB_02103) | -
__Ecoli_panGEMs__KAS14: Beta-ketoacyl-ACP synthase | Acetyl-ACP + hydron + Malonyl-[acyl-carrier protein] -> Acyl carrier protein + Acetoacetyl-ACP + CO2 | cytosol | - | CPHJICIB_03043 or CPHJICIB_04340 | -
__Ecoli_panGEMs__AACPS1: Acyl-[acyl-carrier-protein] synthetase (n-C14:0) | Acyl carrier protein + ATP(4-) + tetradecanoate -> adenosine 5'-monophosphate(2-) + Myristoyl-ACP (n-C14:0ACP) + diphosphate(3-) | cytosol | - | CPHJICIB_04341 and CPHJICIB_02490 | -
__Ecoli_panGEMs__EDTXS2: Endotoxin Synthesis (myristoyl transferase) | KDO(2)-lipid IV(A) with laurate + Myristoyl-ACP (n-C14:0ACP) -> Acyl carrier protein + (Kdo)2-lipid A(6-) (E. coli) | cytosol | - | CPHJICIB_03592 | -
__Ecoli_panGEMs__MCOATA: Malonyl-CoA-ACP transacylase | Acyl carrier protein + malonyl-CoA(5-) <-> coenzyme A(4-) + Malonyl-[acyl-carrier protein] | cytosol | - | CPHJICIB_04341 and CPHJICIB_04343 | -
__Ecoli_panGEMs__MACPD: Malonyl-ACP decarboxylase | hydron + Malonyl-[acyl-carrier protein] -> Acetyl-ACP + CO2 | cytosol | - | CPHJICIB_03043 | -
__Ecoli_panGEMs__ACOATA: Acetyl-CoA ACP transacylase | Acyl carrier protein + acetyl-CoA(4-) <-> Acetyl-ACP + coenzyme A(4-) | cytosol | - | CPHJICIB_04341 and CPHJICIB_04344 | -
__Ecoli_panGEMs__ACPS1: Acyl-carrier protein synthase | Apoprotein + coenzyme A(4-) -> Acyl carrier protein + hydron + adenosine 3',5'-bismonophosphate(4-) | cytosol | - | CPHJICIB_02757 or CPHJICIB_01862 | -
__Ecoli_panGEMs__AACPS2: Acyl-[acyl-carrier-protein] synthetase  (n-C14:1) | Acyl carrier protein + ATP(4-) + myristoleate -> adenosine 5'-monophosphate(2-) + diphosphate(3-) + Cis-tetradec-7-enoyl-[acyl-carrier protein] (n-C14:1) | cytosol | - | CPHJICIB_04341 and CPHJICIB_02490 | -
__Ecoli_panGEMs__3OAS161: 3-oxoacyl-[acyl-carrier-protein] synthase (n-C16:1) | hydron + Malonyl-[acyl-carrier protein] + Cis-tetradec-7-enoyl-[acyl-carrier protein] (n-C14:1) -> 3-oxo-cis-palm-9-eoyl-[acyl-carrier protein] + Acyl carrier protein + CO2 | cytosol | - | CPHJICIB_03043 | -
__Ecoli_panGEMs__3OAR161: 3-oxoacyl-[acyl-carrier-protein] reductase (n-C16:1) | 3-oxo-cis-palm-9-eoyl-[acyl-carrier protein] + hydron + NADPH(4-) -> (R)-3-hydroxy-cis-palm-9-eoyl-[acyl-carrier protein] + NADP(3-) | cytosol | - | CPHJICIB_04342 | -
__Ecoli_panGEMs__3HAD161: 3-hydroxyacyl-[acyl-carrier-protein] dehydratase (n-C16:1) | (R)-3-hydroxy-cis-palm-9-eoyl-[acyl-carrier protein] -> H2O + Trans-3-cis-9-palmitoleoyl-[acyl-carrier protein] | cytosol | - | CPHJICIB_04475 or CPHJICIB_00699 | -
__Ecoli_panGEMs__EAR161x: Enoyl-[acyl-carrier-protein] reductase (NADH) (n-C16:1) | hydron + NADH(2-) + Trans-3-cis-9-palmitoleoyl-[acyl-carrier protein] -> Cis-hexadec-9-enoyl-[acyl-carrier protein] (n-C16:1) + NAD(1-) | cytosol | - | CPHJICIB_04159 | -
__Ecoli_panGEMs__EDTXS3: Endotoxin Synthesis (palmitoleoyl ACP) | Cis-hexadec-9-enoyl-[acyl-carrier protein] (n-C16:1) + (KDO)2-lipid IVA(6-) -> Acyl carrier protein + KDO(2)-lipid IV(A) with palmitoleoyl | cytosol | - | CPHJICIB_02948 | -
__Ecoli_panGEMs__AACPS3: Acyl-[acyl-carrier-protein] synthetase  (n-C16:0) | Acyl carrier protein + ATP(4-) + hexadecanoate -> adenosine 5'-monophosphate(2-) + Palmitoyl-ACP (n-C16:0ACP) + diphosphate(3-) | cytosol | - | CPHJICIB_04341 and CPHJICIB_02490 | -
__Ecoli_panGEMs__G3PAT160: Glycerol-3-phosphate acyltransferase (C16:0) | sn-glycerol 3-phosphate(2-) + Palmitoyl-ACP (n-C16:0ACP) -> 1-palmitoyl-sn-glycerol 3-phosphate(2-) + Acyl carrier protein | cytosol | - | CPHJICIB_04341 and CPHJICIB_01258 | -
__Ecoli_panGEMs__AGPAT160: 1-hexadecanoyl-sn-glycerol 3-phosphate O-acyltransferase (n-C16:0) | 1-palmitoyl-sn-glycerol 3-phosphate(2-) + Palmitoyl-ACP (n-C16:0ACP) -> Acyl carrier protein + 1,2-dihexadecanoyl-sn-glycerol-3-phosphate(2-) | cytosol | - | CPHJICIB_02299 | -
__Ecoli_panGEMs__AACPS4: Acyl-[acyl-carrier-protein] synthetase  (n-C16:1) | Acyl carrier protein + ATP(4-) + palmitoleate -> adenosine 5'-monophosphate(2-) + Cis-hexadec-9-enoyl-[acyl-carrier protein] (n-C16:1) + diphosphate(3-) | cytosol | - | CPHJICIB_02490 and CPHJICIB_04341 | -
__Ecoli_panGEMs__3OAS181: 3-oxoacyl-[acyl-carrier-protein] synthase (n-C18:1) | hydron + Cis-hexadec-9-enoyl-[acyl-carrier protein] (n-C16:1) + Malonyl-[acyl-carrier protein] -> 3-oxo-cis-vacc-11-enoyl-[acyl-carrier protein] + Acyl carrier protein + CO2 | cytosol | - | CPHJICIB_04340 | -
__Ecoli_panGEMs__3OAR181: 3-oxoacyl-[acyl-carrier-protein] reductase (n-C18:1) | 3-oxo-cis-vacc-11-enoyl-[acyl-carrier protein] + hydron + NADPH(4-) -> (R)-3-hydroxy-cis-vacc-11-enoyl-[acyl-carrier protein] + NADP(3-) | cytosol | - | CPHJICIB_04342 | -
__Ecoli_panGEMs__3HAD181: 3-hydroxyacyl-[acyl-carrier-protein] dehydratase (n-C18:1) | (R)-3-hydroxy-cis-vacc-11-enoyl-[acyl-carrier protein] -> H2O + Trans-3-cis-11-vacceoyl-[acyl-carrier protein] | cytosol | - | CPHJICIB_04475 or CPHJICIB_00699 | -
__Ecoli_panGEMs__EAR181x: Enoyl-[acyl-carrier-protein] reductase (NADH) (n-C18:1) | hydron + NADH(2-) + Trans-3-cis-11-vacceoyl-[acyl-carrier protein] -> NAD(1-) + Cis-octadec-11-enoyl-[acyl-carrier protein] (n-C18:1) | cytosol | - | CPHJICIB_04159 | -
__Ecoli_panGEMs__G3PAT181: Glycerol-3-phosphate acyltransferase (C18:1) | sn-glycerol 3-phosphate(2-) + Cis-octadec-11-enoyl-[acyl-carrier protein] (n-C18:1) -> 1-octadec-11-enoyl-sn-glycerol 3-phosphate + Acyl carrier protein | cytosol | - | CPHJICIB_04341 and CPHJICIB_01258 | -
__Ecoli_panGEMs__AGPAT181: 1-octadec-7-enoyl-sn-glycerol 3-phosphate O-acyltransferase (n-C18:1) | 1-octadec-11-enoyl-sn-glycerol 3-phosphate + Cis-octadec-11-enoyl-[acyl-carrier protein] (n-C18:1) -> Acyl carrier protein + 1,2-dioctadec-11-enoyl-sn-glycerol 3-phosphate | cytosol | - | CPHJICIB_02299 | -
__Ecoli_panGEMs__UAGAAT: UDP-N-acetylglucosamine acyltransferase | (R)-3-Hydroxytetradecanoyl-[acyl-carrier protein] + UDP-N-acetyl-alpha-D-glucosamine(2-) <-> Acyl carrier protein + UDP-3-O-[(3R)-3-hydroxytetradecanoyl]-N-acetylglucosamine(2-) | cytosol | - | CPHJICIB_04341 and CPHJICIB_00698 | -
__Ecoli_panGEMs__AACPS5: Acyl-[acyl-carrier-protein] synthetase  (n-C18:1) | Acyl carrier protein + ATP(4-) + oleate -> adenosine 5'-monophosphate(2-) + Cis-octadec-11-enoyl-[acyl-carrier protein] (n-C18:1) + diphosphate(3-) | cytosol | - | CPHJICIB_04341 and CPHJICIB_02490 | -
__Ecoli_panGEMs__ACPPAT181: Acyl-(acyl carrier protein):phosphate acyltransferase (C18:1) | hydron + Cis-octadec-11-enoyl-[acyl-carrier protein] (n-C18:1) + phosphate -> Acyl carrier protein + Octadecanoyl-phosphate (n-C18:1) | cytosol | - | CPHJICIB_04341 and CPHJICIB_04345 | -
__Ecoli_panGEMs__AACPS8: Acyl-[acyl-carrier-protein] synthetase  (n-C10:0) | Acyl carrier protein + ATP(4-) + decanoate -> adenosine 5'-monophosphate(2-) + Decanoyl-ACP (n-C10:0ACP) + diphosphate(3-) | cytosol | - | CPHJICIB_04341 and CPHJICIB_02490 | -
__Ecoli_panGEMs__3OAS120: 3-oxoacyl-[acyl-carrier-protein] synthase (n-C12:0) | Decanoyl-ACP (n-C10:0ACP) + hydron + Malonyl-[acyl-carrier protein] -> 3-Oxododecanoyl-[acyl-carrier protein] + Acyl carrier protein + CO2 | cytosol | - | CPHJICIB_04340 or CPHJICIB_03043 | -
__Ecoli_panGEMs__3OAR120: 3-oxoacyl-[acyl-carrier-protein] reductase (n-C12:0) | 3-Oxododecanoyl-[acyl-carrier protein] + hydron + NADPH(4-) <-> (R)-3-Hydroxydodecanoyl-[acyl-carrier protein] + NADP(3-) | cytosol | - | CPHJICIB_04342 | -
__Ecoli_panGEMs__3HAD120: 3-hydroxyacyl-[acyl-carrier-protein] dehydratase (n-C12:0) | (R)-3-Hydroxydodecanoyl-[acyl-carrier protein] -> H2O + Trans-Dodec-2-enoyl-[acyl-carrier protein] | cytosol | - | CPHJICIB_00699 or CPHJICIB_04475 | -
__Ecoli_panGEMs__EAR120y: Enoyl-[acyl-carrier-protein] reductase (NADPH) (n-C12:0) | hydron + NADPH(4-) + Trans-Dodec-2-enoyl-[acyl-carrier protein] -> Dodecanoyl-ACP (n-C12:0ACP) + NADP(3-) | cytosol | - | CPHJICIB_04159 | -
__Ecoli_panGEMs__EDTXS1: Endotoxin Synthesis (lauroyl transferase) | Dodecanoyl-ACP (n-C12:0ACP) + (KDO)2-lipid IVA(6-) -> Acyl carrier protein + KDO(2)-lipid IV(A) with laurate | cytosol | - | CPHJICIB_04380 | -
__Ecoli_panGEMs__AACPS9: Acyl-[acyl-carrier-protein] synthetase  (n-C8:0) | Acyl carrier protein + ATP(4-) + octanoate -> adenosine 5'-monophosphate(2-) + Octanoyl-ACP (n-C8:0ACP) + diphosphate(3-) | cytosol | - | CPHJICIB_04341 and CPHJICIB_02490 | -
__Ecoli_panGEMs__3OAS100: 3-oxoacyl-[acyl-carrier-protein] synthase (n-C10:0) | hydron + Malonyl-[acyl-carrier protein] + Octanoyl-ACP (n-C8:0ACP) -> 3-Oxodecanoyl-[acyl-carrier protein] + Acyl carrier protein + CO2 | cytosol | - | CPHJICIB_03043 or CPHJICIB_04340 | -
__Ecoli_panGEMs__3OAR100: 3-oxoacyl-[acyl-carrier-protein] reductase (n-C10:0) | 3-Oxodecanoyl-[acyl-carrier protein] + hydron + NADPH(4-) <-> (R)-3-Hydroxydecanoyl-[acyl-carrier protein] + NADP(3-) | cytosol | - | CPHJICIB_04342 | -
__Ecoli_panGEMs__3HAD100: 3-hydroxyacyl-[acyl-carrier-protein] dehydratase (n-C10:0) | (R)-3-Hydroxydecanoyl-[acyl-carrier protein] -> H2O + Trans-Dec-2-enoyl-[acyl-carrier protein] | cytosol | - | CPHJICIB_04475 or CPHJICIB_00699 | -
__Ecoli_panGEMs__T2DECAI: Trans-2-decenoyl-ACP isomerase | Trans-Dec-2-enoyl-[acyl-carrier protein] <-> Cis-dec-3-enoyl-[acyl-carrier protein] (n-C10:1) | cytosol | - | CPHJICIB_04475 | -
__Ecoli_panGEMs__3OAS121: 3-oxoacyl-[acyl-carrier-protein] synthase (n-C12:1) | Cis-dec-3-enoyl-[acyl-carrier protein] (n-C10:1) + hydron + Malonyl-[acyl-carrier protein] -> 3-oxo-cis-dodec-5-enoyl-[acyl-carrier protein] + Acyl carrier protein + CO2 | cytosol | - | CPHJICIB_03043 | -
__Ecoli_panGEMs__3OAR121: 3-oxoacyl-[acyl-carrier-protein] reductase (n-C12:1) | 3-oxo-cis-dodec-5-enoyl-[acyl-carrier protein] + hydron + NADPH(4-) -> (R)-3-hydroxy-cis-dodec-5-enoyl-[acyl-carrier protein] + NADP(3-) | cytosol | - | CPHJICIB_04342 | -
__Ecoli_panGEMs__3HAD121: 3-hydroxyacyl-[acyl-carrier-protein] dehydratase (n-C12:1) | (R)-3-hydroxy-cis-dodec-5-enoyl-[acyl-carrier protein] -> H2O + Trans-3-cis-5-dodecenoyl-[acyl-carrier protein] | cytosol | - | CPHJICIB_04475 or CPHJICIB_00699 | -
__Ecoli_panGEMs__EAR121y: Enoyl-[acyl-carrier-protein] reductase (NADPH) (n-C12:1) | hydron + NADPH(4-) + Trans-3-cis-5-dodecenoyl-[acyl-carrier protein] -> Cis-dodec-5-enoyl-[acyl-carrier protein] (n-C12:1) + NADP(3-) | cytosol | - | CPHJICIB_04159 | -
__Ecoli_panGEMs__3OAS141: 3-oxoacyl-[acyl-carrier-protein] synthase (n-C14:1) | Cis-dodec-5-enoyl-[acyl-carrier protein] (n-C12:1) + hydron + Malonyl-[acyl-carrier protein] -> 3-oxo-cis-myristol-7-eoyl-[acyl-carrier protein] + Acyl carrier protein + CO2 | cytosol | - | CPHJICIB_03043 | -
__Ecoli_panGEMs__3OAR141: 3-oxoacyl-[acyl-carrier-protein] reductase (n-C14:1) | 3-oxo-cis-myristol-7-eoyl-[acyl-carrier protein] + hydron + NADPH(4-) -> (R)-3-hydroxy-cis-myristol-7-eoyl-[acyl-carrier protein] + NADP(3-) | cytosol | - | CPHJICIB_04342 | -
__Ecoli_panGEMs__3HAD141: 3-hydroxyacyl-[acyl-carrier-protein] dehydratase (n-C14:1) | (R)-3-hydroxy-cis-myristol-7-eoyl-[acyl-carrier protein] -> H2O + Trans-3-cis-7-myristoleoyl-[acyl-carrier protein] | cytosol | - | CPHJICIB_04475 or CPHJICIB_00699 | -
__Ecoli_panGEMs__EAR141y: Enoyl-[acyl-carrier-protein] reductase (NADPH) (n-C14:1) | hydron + NADPH(4-) + Trans-3-cis-7-myristoleoyl-[acyl-carrier protein] -> NADP(3-) + Cis-tetradec-7-enoyl-[acyl-carrier protein] (n-C14:1) | cytosol | - | CPHJICIB_04159 | -
__Ecoli_panGEMs__G3PAT141: Glycerol-3-phosphate acyltransferase (C14:1) | sn-glycerol 3-phosphate(2-) + Cis-tetradec-7-enoyl-[acyl-carrier protein] (n-C14:1) -> 1-tetradec-7-enoyl-sn-glycerol 3-phosphate + Acyl carrier protein | cytosol | - | CPHJICIB_04341 and CPHJICIB_01258 | -
__Ecoli_panGEMs__AGPAT141: 1-tetradec-7-enoyl-sn-glycerol 3-phosphate O-acyltransferase (n-C14:1) | 1-tetradec-7-enoyl-sn-glycerol 3-phosphate + Cis-tetradec-7-enoyl-[acyl-carrier protein] (n-C14:1) -> Acyl carrier protein + 1,2-ditetradec-7-enoyl-sn-glycerol 3-phosphate | cytosol | - | CPHJICIB_02299 | -
__Ecoli_panGEMs__AACPS6: Acyl-[acyl-carrier-protein] synthetase  (n-C18:0) | Acyl carrier protein + ATP(4-) + octadecanoate -> adenosine 5'-monophosphate(2-) + Octadecanoyl-ACP (n-C18:0ACP) + diphosphate(3-) | cytosol | - | CPHJICIB_04341 and CPHJICIB_02490 | -
__Ecoli_panGEMs__G3PAT180: Glycerol-3-phosphate acyltransferase (C18:0) | sn-glycerol 3-phosphate(2-) + Octadecanoyl-ACP (n-C18:0ACP) -> 1-stearoyl-sn-glycero-3-phosphate(2-) + Acyl carrier protein | cytosol | - | CPHJICIB_04341 and CPHJICIB_01258 | -
__Ecoli_panGEMs__AGPAT180: 1-octadecanoyl-sn-glycerol 3-phosphate O-acyltransferase (n-C18:0) | 1-stearoyl-sn-glycero-3-phosphate(2-) + Octadecanoyl-ACP (n-C18:0ACP) -> Acyl carrier protein + 1,2-dioctadecanoyl-sn-glycerol 3-phosphate | cytosol | - | CPHJICIB_02299 | -
__Ecoli_panGEMs__AACPS7: Acyl-[acyl-carrier-protein] synthetase  (n-C12:0) | Acyl carrier protein + ATP(4-) + dodecanoate -> adenosine 5'-monophosphate(2-) + Dodecanoyl-ACP (n-C12:0ACP) + diphosphate(3-) | cytosol | - | CPHJICIB_04341 and CPHJICIB_02490 | -
__Ecoli_panGEMs__AGPAT120: 1-tetradecanoyl-sn-glycerol 3-phosphate O-acyltransferase (n-C12:0) | 1-lauroyl-sn-glycerol 3-phosphate(2-) + Dodecanoyl-ACP (n-C12:0ACP) -> Acyl carrier protein + 1,2-didodecanoyl-sn-glycerol 3-phosphate | cytosol | - | CPHJICIB_02299 | -
__Ecoli_panGEMs__PAPA120: Phosphatidate phosphatase (n-C12:0) | H2O + 1,2-didodecanoyl-sn-glycerol 3-phosphate -> 1,2-dilauroyl-sn-glycerol + phosphate | cytosol | - | CPHJICIB_04170 | -
__Ecoli_panGEMs__DAGK120: Diacylglycerol kinase (n-C12:0) | 1,2-dilauroyl-sn-glycerol + ATP(4-) -> ADP(3-) + hydron + 1,2-didodecanoyl-sn-glycerol 3-phosphate | cytosol | - | CPHJICIB_01257 | -
__Ecoli_panGEMs__DASYN120: CDP-diacylglycerol synthetase (n-C12:0) | CTP(4-) + hydron + 1,2-didodecanoyl-sn-glycerol 3-phosphate -> CDP-1,2-didodecanoylglycerol + diphosphate(3-) | cytosol | - | CPHJICIB_04032 | -
__Ecoli_panGEMs__PGSA120: Phosphatidylglycerol synthase (n-C12:0) | CDP-1,2-didodecanoylglycerol + sn-glycerol 3-phosphate(2-) -> cytidine 5'-monophosphate(2-) + hydron + Phosphatidylglycerophosphate (didodecanoyl, n-C12:0) | cytosol | - | CPHJICIB_03537 | -
__Ecoli_panGEMs__PGPP120: Phosphatidylglycerol phosphate phosphatase (n-C14:0) | H2O + Phosphatidylglycerophosphate (didodecanoyl, n-C12:0) -> Phosphatidylglycerol (didodecanoyl, n-C12:0) + phosphate | cytosol | - | CPHJICIB_00480 or CPHJICIB_04170 | -
__Ecoli_panGEMs__LPLIPAL2ATG120: Lysophospholipase L2 (acyltransferase, 2-acyl-glycerophosphoglycerol, n-C12:0) | 2-Acyl-sn-glycero-3-phosphoglycerol (n-C12:0) + Phosphatidylglycerol (didodecanoyl, n-C12:0) -> Acyl phosphatidylglycerol (n-C12:0) + sn-glycero-3-phosphoglycerol(1-) | cytosol | - | CPHJICIB_01487 | -
__Ecoli_panGEMs__LPLIPAL2ATE120: Lysophospholipase L2 (acyltransferase, 2-acyl-glycerophosphoethanolamine, n-C12:0) | 2-Acyl-sn-glycero-3-phosphoethanolamine (n-C12:0) + Phosphatidylglycerol (didodecanoyl, n-C12:0) -> Acyl phosphatidylglycerol (n-C12:0) + glycerophosphatidylethanolamine | cytosol | - | CPHJICIB_01487 | -
__Ecoli_panGEMs__FADRx: FAD reductase | FAD + hydron + NADH(2-) -> FADH2(2-) + NAD(1-) | cytosol | - | CPHJICIB_01470 | -
__Ecoli_panGEMs__FE3Ri: Fe(III) reduction | FADH2(2-) + 2 iron(3+) -> FAD + 2 iron(2+) + 2 hydron | cytosol | - | CPHJICIB_01470 | -
__Ecoli_panGEMs__SHCHF: Sirohydrochlorin ferrochelatase | iron(2+) + Sirohydrochlorin -> 3 hydron + siroheme(8-) | cytosol | - | CPHJICIB_01966 | -
__Ecoli_panGEMs__FMNRx2: FMN reductase | FMN + hydron + NADPH(4-) -> FMNH2(2-) + NADP(3-) | cytosol | - | CPHJICIB_01470 or CPHJICIB_04492 or (CPHJICIB_02570 and CPHJICIB_02571) | -
__Ecoli_panGEMs__FDMO: FMNH2-dependent monooxygenase | FMNH2(2-) + isethionate + dioxygen -> FMN + (Z)-1,2-ethenediol + H2O + hydron + sulfite | cytosol | - | CPHJICIB_04494 | -
__Ecoli_panGEMs__ACP1_FMN: Acid phosphatase (FMN) | FMN + H2O -> phosphate + riboflavin | cytosol | - | CPHJICIB_01500 or CPHJICIB_00447 or CPHJICIB_00061 | -
__Ecoli_panGEMs__RBFK: Riboflavin kinase | ATP(4-) + riboflavin -> ADP(3-) + FMN + hydron | cytosol | - | CPHJICIB_00850 | -
__Ecoli_panGEMs__FMNRx: FMN reductase | FMN + hydron + NADH(2-) -> FMNH2(2-) + NAD(1-) | cytosol | - | CPHJICIB_04492 or CPHJICIB_01470 | -
__Ecoli_panGEMs__FDMO3: FMNH2-dependent monooxygenase (ethanesulfonate) | ethanesulfonate + FMNH2(2-) + dioxygen -> acetaldehyde + FMN + H2O + hydron + sulfite | cytosol | - | CPHJICIB_04494 | -
__Ecoli_panGEMs__MTHFR2: 5,10-methylenetetrahydrofolate reductase (NADH) | 2 hydron + (6R)-5,10-methylenetetrahydrofolate(2-) + NADH(2-) -> 5-Methyltetrahydrofolate + NAD(1-) | cytosol | - | CPHJICIB_01363 | -
__Ecoli_panGEMs__METS: Methionine synthase | 5-Methyltetrahydrofolate + L-homocysteine zwitterion -> hydron + L-methionine + (6S)-5,6,7,8-tetrahydrofolate(2-) | cytosol | - | CPHJICIB_01285 or CPHJICIB_01483 | -
__Ecoli_panGEMs__KAS15: Beta-ketoacyl-ACP synthase (2) | acetyl-CoA(4-) + hydron + Malonyl-[acyl-carrier protein] -> Acetoacetyl-ACP + CO2 + coenzyme A(4-) | cytosol | - | CPHJICIB_04344 | -
__Ecoli_panGEMs__3OAR40: 3-oxoacyl-[acyl-carrier-protein] reductase (n-C4:0) | Acetoacetyl-ACP + hydron + NADPH(4-) <-> (3R)-3-Hydroxyacyl-[acyl-carrier protein] + NADP(3-) | cytosol | - | CPHJICIB_04342 | -
__Ecoli_panGEMs__3HAD40: 3-hydroxyacyl-[acyl-carrier-protein] dehydratase (n-C4:0) | (3R)-3-Hydroxyacyl-[acyl-carrier protein] -> But-2-enoyl-[acyl-carrier protein] + H2O | cytosol | - | CPHJICIB_04475 or CPHJICIB_00699 | -
__Ecoli_panGEMs__EAR40y: Enoyl-[acyl-carrier-protein] reductase (NADPH) (n-C4:0) | But-2-enoyl-[acyl-carrier protein] + hydron + NADPH(4-) -> Butyryl-ACP (n-C4:0ACP) + NADP(3-) | cytosol | - | CPHJICIB_04159 | -
__Ecoli_panGEMs__3OAS60: 3-oxoacyl-[acyl-carrier-protein] synthase (n-C6:0) | Butyryl-ACP (n-C4:0ACP) + hydron + Malonyl-[acyl-carrier protein] -> 3-Oxohexanoyl-[acyl-carrier protein] + Acyl carrier protein + CO2 | cytosol | - | CPHJICIB_04340 or CPHJICIB_03043 | -
__Ecoli_panGEMs__3OAR60: 3-oxoacyl-[acyl-carrier-protein] reductase (n-C6:0) | 3-Oxohexanoyl-[acyl-carrier protein] + hydron + NADPH(4-) <-> (R)-3-Hydroxyhexanoyl-[acyl-carrier protein] + NADP(3-) | cytosol | - | CPHJICIB_04342 | -
__Ecoli_panGEMs__3HAD60: 3-hydroxyacyl-[acyl-carrier-protein] dehydratase (n-C6:0) | (R)-3-Hydroxyhexanoyl-[acyl-carrier protein] -> H2O + Trans-Hex-2-enoyl-[acyl-carrier protein] | cytosol | - | CPHJICIB_04475 or CPHJICIB_00699 | -
__Ecoli_panGEMs__EAR60y: Enoyl-[acyl-carrier-protein] reductase (NADPH) (n-C6:0) | hydron + NADPH(4-) + Trans-Hex-2-enoyl-[acyl-carrier protein] -> Hexanoyl-ACP (n-C6:0ACP) + NADP(3-) | cytosol | - | CPHJICIB_04159 | -
__Ecoli_panGEMs__3OAS80: 3-oxoacyl-[acyl-carrier-protein] synthase (n-C8:0) | hydron + Hexanoyl-ACP (n-C6:0ACP) + Malonyl-[acyl-carrier protein] -> 3-Oxooctanoyl-[acyl-carrier protein] + Acyl carrier protein + CO2 | cytosol | - | CPHJICIB_03043 or CPHJICIB_04340 | -
__Ecoli_panGEMs__3OAR80: 3-oxoacyl-[acyl-carrier-protein] reductase (n-C8:0) | 3-Oxooctanoyl-[acyl-carrier protein] + hydron + NADPH(4-) <-> (R)-3-Hydroxyoctanoyl-[acyl-carrier protein] + NADP(3-) | cytosol | - | CPHJICIB_04342 | -
__Ecoli_panGEMs__3HAD80: 3-hydroxyacyl-[acyl-carrier-protein] dehydratase (n-C8:0) | (R)-3-Hydroxyoctanoyl-[acyl-carrier protein] -> H2O + Trans-Oct-2-enoyl-[acyl-carrier protein] | cytosol | - | CPHJICIB_04475 or CPHJICIB_00699 | -
__Ecoli_panGEMs__EAR80y: Enoyl-[acyl-carrier-protein] reductase (NADPH) (n-C8:0) | hydron + NADPH(4-) + Trans-Oct-2-enoyl-[acyl-carrier protein] -> NADP(3-) + Octanoyl-ACP (n-C8:0ACP) | cytosol | - | CPHJICIB_04159 | -
__Ecoli_panGEMs__FA80ACPHi: Fatty-acyl-ACP hydrolase | H2O + Octanoyl-ACP (n-C8:0ACP) -> Acyl carrier protein + hydron + octanoate | cytosol | - | CPHJICIB_00494 | -
__Ecoli_panGEMs__DASYN161: CDP-diacylglycerol synthetase (n-C16:1) | CTP(4-) + hydron + 1,2-dihexadec-9-enoyl-sn-glycerol 3-phosphate -> CDP-1,2-dihexadec-9-enoylglycerol + diphosphate(3-) | cytosol | - | CPHJICIB_00704 | -
__Ecoli_panGEMs__CDAPPA161: CDP-Diacylglycerol pyrophostatase (n-C16:1) | CDP-1,2-dihexadec-9-enoylglycerol + H2O -> cytidine 5'-monophosphate(2-) + 2 hydron + 1,2-dihexadec-9-enoyl-sn-glycerol 3-phosphate | cytosol | - | CPHJICIB_01390 | -
__Ecoli_panGEMs__PAPA161: Phosphatidate phosphatase (n-C16:1) | H2O + 1,2-dihexadec-9-enoyl-sn-glycerol 3-phosphate -> 1,2-di-palmitoleoyl-2-sn-glycerol + phosphate | cytosol | - | CPHJICIB_04170 | -
__Ecoli_panGEMs__DAGK161: Diacylglycerol kinase (n-C16:1) | 1,2-di-palmitoleoyl-2-sn-glycerol + ATP(4-) -> ADP(3-) + hydron + 1,2-dihexadec-9-enoyl-sn-glycerol 3-phosphate | cytosol | - | CPHJICIB_01257 | -
__Ecoli_panGEMs__RNDR1b: Ribonucleoside-diphosphate reductase (ADP) (glutaredoxin) | ADP(3-) + Glutaredoxin (reduced) -> dADP(3-) + Glutaredoxin (oxidized) + H2O | cytosol | - | (CPHJICIB_02671 and CPHJICIB_02670 and CPHJICIB_04370) or (CPHJICIB_02671 and CPHJICIB_02670 and CPHJICIB_01707) or (CPHJICIB_04654 and CPHJICIB_02671 and CPHJICIB_02670) or (CPHJICIB_02671 and CPHJICIB_02670 and CPHJICIB_03807) | -
__Ecoli_panGEMs__GRXR: Glutaredoxin reductase | Glutaredoxin (oxidized) + 2 glutathionate(1-) -> Glutaredoxin (reduced) + glutathione disulfide(2-) | cytosol | - | CPHJICIB_04370 or CPHJICIB_01707 or CPHJICIB_03807 or CPHJICIB_04654 | -
__Ecoli_panGEMs__RNDR3b: Ribonucleoside-diphosphate reductase (CDP) (glutaredoxin) | CDP(3-) + Glutaredoxin (reduced) -> dCDP(3-) + Glutaredoxin (oxidized) + H2O | cytosol | - | (CPHJICIB_04654 and CPHJICIB_02671 and CPHJICIB_02670) or (CPHJICIB_02671 and CPHJICIB_02670 and CPHJICIB_01707) or (CPHJICIB_02671 and CPHJICIB_02670 and CPHJICIB_04370) or (CPHJICIB_02671 and CPHJICIB_02670 and CPHJICIB_03807) | -
__Ecoli_panGEMs__RNDR4b: Ribonucleoside-diphosphate reductase (UDP) (glutaredoxin) | Glutaredoxin (reduced) + UDP(3-) -> dUDP(3-) + Glutaredoxin (oxidized) + H2O | cytosol | - | (CPHJICIB_04654 and CPHJICIB_02671 and CPHJICIB_02670) or (CPHJICIB_02671 and CPHJICIB_02670 and CPHJICIB_01707) or (CPHJICIB_02671 and CPHJICIB_02670 and CPHJICIB_03807) or (CPHJICIB_02671 and CPHJICIB_02670 and CPHJICIB_04370) | -
__Ecoli_panGEMs__PAPSR2: Phosphoadenylyl-sulfate reductase (glutaredoxin) | Glutaredoxin (reduced) + 3'-phosphonato-5'-adenylyl sulfate(4-) -> Glutaredoxin (oxidized) + 2 hydron + adenosine 3',5'-bismonophosphate(4-) + sulfite | cytosol | - | (CPHJICIB_01707 and CPHJICIB_02572) or (CPHJICIB_04654 and CPHJICIB_02572) or (CPHJICIB_04370 and CPHJICIB_02572) or (CPHJICIB_03807 and CPHJICIB_02572) | -
__Ecoli_panGEMs__DASYN181: CDP-diacylglycerol synthetase (n-C18:1) | CTP(4-) + hydron + 1,2-dioctadec-11-enoyl-sn-glycerol 3-phosphate -> CDP-1,2-dioctadec-11-enoylglycerol + diphosphate(3-) | cytosol | - | CPHJICIB_00704 | -
__Ecoli_panGEMs__CDAPPA181: CDP-Diacylglycerol pyrophostatase (n-C18:1) | CDP-1,2-dioctadec-11-enoylglycerol + H2O -> cytidine 5'-monophosphate(2-) + 2 hydron + 1,2-dioctadec-11-enoyl-sn-glycerol 3-phosphate | cytosol | - | CPHJICIB_01390 | -
__Ecoli_panGEMs__PAPA181: Phosphatidate phosphatase (n-C18:1) | H2O + 1,2-dioctadec-11-enoyl-sn-glycerol 3-phosphate -> 1,2-di-[(11Z)-octadecenoyl]glycerol + phosphate | cytosol | - | CPHJICIB_04170 | -
__Ecoli_panGEMs__DAGK181: Diacylglycerol kinase (n-C18:1) | 1,2-di-[(11Z)-octadecenoyl]glycerol + ATP(4-) -> ADP(3-) + hydron + 1,2-dioctadec-11-enoyl-sn-glycerol 3-phosphate | cytosol | - | CPHJICIB_01257 | -
__Ecoli_panGEMs__EAR141x: Enoyl-[acyl-carrier-protein] reductase (NADH) (n-C14:1) | hydron + NADH(2-) + Trans-3-cis-7-myristoleoyl-[acyl-carrier protein] -> NAD(1-) + Cis-tetradec-7-enoyl-[acyl-carrier protein] (n-C14:1) | cytosol | - | CPHJICIB_04159 | -
__Ecoli_panGEMs__FA141ACPHi: Fatty-acyl-ACP hydrolase | H2O + Cis-tetradec-7-enoyl-[acyl-carrier protein] (n-C14:1) -> Acyl carrier protein + hydron + myristoleate | cytosol | - | CPHJICIB_00494 | -
__Ecoli_panGEMs__EAR181y: Enoyl-[acyl-carrier-protein] reductase (NADPH) (n-C18:1) | hydron + NADPH(4-) + Trans-3-cis-11-vacceoyl-[acyl-carrier protein] -> NADP(3-) + Cis-octadec-11-enoyl-[acyl-carrier protein] (n-C18:1) | cytosol | - | CPHJICIB_04159 | -
__Ecoli_panGEMs__3OAR140: 3-oxoacyl-[acyl-carrier-protein] reductase (n-C14:0) | 3-Oxotetradecanoyl-[acyl-carrier protein] + hydron + NADPH(4-) <-> (R)-3-Hydroxytetradecanoyl-[acyl-carrier protein] + NADP(3-) | cytosol | - | CPHJICIB_04342 | -
__Ecoli_panGEMs__U23GAAT: UDP-3-O-(3-hydroxymyristoyl)glucosamine acyltransferase | (R)-3-Hydroxytetradecanoyl-[acyl-carrier protein] + UDP-3-O-[(3R)-3-hydroxytetradecanoyl]-alpha-D-glucosamine(1-) -> Acyl carrier protein + hydron + UDP-2,3-bis(3-hydroxytetradecanoyl)glucosamine | cytosol | - | CPHJICIB_00700 | -
__Ecoli_panGEMs__USHD: UDP-sugar hydrolase | H2O + UDP-2,3-bis(3-hydroxytetradecanoyl)glucosamine -> 2 hydron + lipid X(2-) + uridine 5'-monophosphate(2-) | cytosol | - | CPHJICIB_00374 | -
__Ecoli_panGEMs__DASYN140: CDP-diacylglycerol synthetase (n-C14:0) | CTP(4-) + hydron + 1,2-dimyrsitoylphosphatidate(2-) -> CDP-1,2-ditetradecanoylglycerol + diphosphate(3-) | cytosol | - | CPHJICIB_00704 | -
__Ecoli_panGEMs__PSSA140: Phosphatidylserine syntase (n-C14:0) | CDP-1,2-ditetradecanoylglycerol + L-serine -> cytidine 5'-monophosphate(2-) + hydron + Phosphatidylserine (ditetradecanoyl, n-C14:0) | cytosol | - | CPHJICIB_02735 | -
__Ecoli_panGEMs__PSD140: Phosphatidylserine decarboxylase (n-C14:0) | hydron + Phosphatidylserine (ditetradecanoyl, n-C14:0) -> CO2 + Phosphatidylethanolamine (ditetradecanoyl, n-C14:0) | cytosol | - | CPHJICIB_01139 | -
__Ecoli_panGEMs__DASYN180: CDP-diacylglycerol synthetase (n-C18:0) | CTP(4-) + hydron + 1,2-dioctadecanoyl-sn-glycerol 3-phosphate -> CDP-1,2-dioctadecanoylglycerol + diphosphate(3-) | cytosol | - | CPHJICIB_00704 | -
__Ecoli_panGEMs__PGSA180: Phosphatidylglycerol synthase (n-C18:0) | CDP-1,2-dioctadecanoylglycerol + sn-glycerol 3-phosphate(2-) -> cytidine 5'-monophosphate(2-) + hydron + Phosphatidylglycerophosphate (dioctadecanoyl, n-C18:0) | cytosol | - | CPHJICIB_03537 | -
__Ecoli_panGEMs__PGPP180: Phosphatidylglycerol phosphate phosphatase (n-C18:0) | H2O + Phosphatidylglycerophosphate (dioctadecanoyl, n-C18:0) -> Phosphatidylglycerol (dioctadecanoyl, n-C18:0) + phosphate | cytosol | - | CPHJICIB_00480 or CPHJICIB_04170 | -
__Ecoli_panGEMs__LPLIPAL2ATG180: Lysophospholipase L2 (acyltransferase, 2-acyl-glycerophosphoglycerol, n-C18:0) | 2-Acyl-sn-glycero-3-phosphoglycerol (n-C18:0) + Phosphatidylglycerol (dioctadecanoyl, n-C18:0) -> Acyl phosphatidylglycerol (n-C18:0) + sn-glycero-3-phosphoglycerol(1-) | cytosol | - | CPHJICIB_01487 | -
__Ecoli_panGEMs__LPLIPAL2ATE180: Lysophospholipase L2 (acyltransferase, 2-acyl-glycerophosphoethanolamine, n-C18:0) | 2-octadecanoyl-sn-glycero-3-phosphoethanolamine + Phosphatidylglycerol (dioctadecanoyl, n-C18:0) -> Acyl phosphatidylglycerol (n-C18:0) + glycerophosphatidylethanolamine | cytosol | - | CPHJICIB_01487 | -
__Ecoli_panGEMs__DASYN141: CDP-diacylglycerol synthetase (n-C14:1) | CTP(4-) + hydron + 1,2-ditetradec-7-enoyl-sn-glycerol 3-phosphate -> CDP-1,2-ditetradec-7-enoylglycerol + diphosphate(3-) | cytosol | - | CPHJICIB_00704 | -
__Ecoli_panGEMs__CDAPPA141: CDP-Diacylglycerol pyrophostatase (n-C14:1) | CDP-1,2-ditetradec-7-enoylglycerol + H2O -> cytidine 5'-monophosphate(2-) + 2 hydron + 1,2-ditetradec-7-enoyl-sn-glycerol 3-phosphate | cytosol | - | CPHJICIB_01390 | -
__Ecoli_panGEMs__PAPA141: Phosphatidate phosphatase (n-C14:1) | H2O + 1,2-ditetradec-7-enoyl-sn-glycerol 3-phosphate -> 1,2-di-(7Z-tetradecenoyl)-sn-glycerol + phosphate | cytosol | - | CPHJICIB_04170 | -
__Ecoli_panGEMs__DAGK141: Diacylglycerol kinase (n-C14:1) | 1,2-di-(7Z-tetradecenoyl)-sn-glycerol + ATP(4-) -> ADP(3-) + hydron + 1,2-ditetradec-7-enoyl-sn-glycerol 3-phosphate | cytosol | - | CPHJICIB_01257 | -
__Ecoli_panGEMs__EAR180x: Enoyl-[acyl-carrier-protein] reductase (NADH) (n-C18:0) | hydron + NADH(2-) + Trans-octadec-2-enoyl-[acyl-carrier protein] -> NAD(1-) + Octadecanoyl-ACP (n-C18:0ACP) | cytosol | - | CPHJICIB_04159 | -
__Ecoli_panGEMs__ACPPAT180: Acyl-(acyl carrier protein):phosphate acyltransferase (C18:0) | hydron + Octadecanoyl-ACP (n-C18:0ACP) + phosphate -> Acyl carrier protein + Octadecanoyl-phosphate (n-C18:0) | cytosol | - | CPHJICIB_04341 and CPHJICIB_04345 | -